Vitamins and Cofactor Biosynthesis in an organism or community that the file does not name
Subsystem of NT5001 (franciscozorrilla/melanie_screen_GEMs), a genome-scale metabolic model of an organism or community that the file does not name. It holds 5 reactions and 3 genes.
The model file names no subsystems; reactions are grouped by the subsystem or pathway that their identifiers have in BiGG, VMH, KEGG or MetaCyc, so a group may be only a fragment of its pathway.

- 2 S-Adenosyl-L-methionine + Coproporphyrinogen III + 2 NADPH + 2 Ferredoxin (oxidized form 4:2) → 2 CO2 + 2 5'-Deoxyadenosine + 2 H+ + 2 L-Methionine + 2 NADP+ + Protoporphyrinogen IX + 2 Ferredoxin (reduced form 4:2) in the cytosol. Oxygen Independent coproporphyrinogen-III oxidase, encoded by NZ_AP025240_1_21.
- 4-Amino-5-hydroxymethyl-2-methylpyrimidine + CTP → 4-Amino-2-methyl-5-phosphomethylpyrimidine + CDP + H+ in the cytosol. Hydroxymethylpyrimidine kinase (CTP), encoded by NZ_AP025240_1_3963.
- 4-Amino-5-hydroxymethyl-2-methylpyrimidine + UTP → 4-Amino-2-methyl-5-phosphomethylpyrimidine + H+ + UDP in the cytosol. Hydroxymethylpyrimidine kinase (UTP), encoded by NZ_AP025240_1_3963.
- 4-Amino-5-hydroxymethyl-2-methylpyrimidine + GTP → 4-Amino-2-methyl-5-phosphomethylpyrimidine + GDP + H+ in the cytosol. Hydroxymethylpyrimidine kinase (GTP), encoded by NZ_AP025240_1_3963.
- D-4'-Phosphopantothenate + CTP + L-Cysteine → N-((R)-4-Phosphopantothenoyl)-L-cysteine + CDP + H+ + Phosphate in the cytosol. Phosphopantothenate-cysteine ligase (EC 6.3.2.5), encoded by NZ_AP025240_1_2825.

Genes: NZ_AP025240_1_21, NZ_AP025240_1_3963, NZ_AP025240_1_2825